Generic genome-scale metabolic model of Homo sapiens (QuantitativeBiology/ai-hackathon-humangem): Acylglycerides metabolism
Organism: Homo sapiens
20 reactions and 37 genes.

- chylomicron → chylomicron remnant + 77243 TAG-chylomicron pool in the extracellular. lipoprotein lipase (chylomicron) (EC 3.1.1.34, 3.1.1.23), encoded by MGLL or ABHD12 or SDC1 or ABHD6 or LPL or GPIHBP1. PMID 3942763, 1279089, 5057882, 8728311, 16200213.
- H2O + TAG-chylomicron pool → 1,2-diacylglycerol-chylomicron pool + fatty acid-chylomicron pool in the extracellular. triacylglycerol acylhydrolase (EC 3.1.1.34), encoded by LPL.
- 1,2-diacylglycerol-chylomicron pool + H2O → 1-acylglycerol-chylomicron pool + fatty acid-chylomicron pool in the extracellular. 1,2-diacyl-sn-glycerol acylhydrolase (EC 3.1.1.3), encoded by PNPLA4 or LIPE or PNPLA3 or LIPG or AADAC or DAGLA or DAGLB or LIPC or CEL or PNLIP or PNPLA2 or LIPF or PNLIPRP1 or PNLIPRP3 or PNLIPRP2. PMID 11040182, 1379598, 11812220, 15224187.
- 1-acylglycerol-chylomicron pool + H2O → fatty acid-chylomicron pool + glycerol in the cytosol. 1-acylglycerol acylhydrolase (EC 3.1.1.23), encoded by MGLL or ABHD12 or ABHD6. PMID 2318975, 15272052, 8526865, 889853, 9341166.
- 1,2-diacylglycerol-LD-PI pool + H2O → 1-acylglycerol-LD-PI pool + H+ + fatty acid pool in the cytosol. 1,2-diacyl-sn-glycerol acylhydrolase (EC 3.1.1.3), encoded by PNPLA4 or LIPE or PNPLA3 or LIPG or AADAC or DAGLA or DAGLB or LIPC or CEL or PNLIP or PNPLA2 or LIPF or PNLIPRP1 or PNLIPRP3 or PNLIPRP2. PMID 11812220, 15224187.
- 1-acylglycerol-LD-PI pool + H2O → glycerol + H+ + fatty acid pool in the cytosol. 1-acylglycerol acylhydrolase (EC 3.1.1.23), encoded by MGLL or ABHD12 or ABHD6. PMID 15272052, 8526865, 889853, 9341166.
- 1,2-diacylglycerol-LD-PC pool + H2O → 1-acylglycerol-LD-PC pool + H+ + fatty acid pool in the cytosol. 1,2-diacyl-sn-glycerol acylhydrolase (EC 3.1.1.3), encoded by PNPLA4 or LIPE or PNPLA3 or LIPG or AADAC or DAGLA or DAGLB or LIPC or CEL or PNLIP or PNPLA2 or LIPF or PNLIPRP1 or PNLIPRP3 or PNLIPRP2. PMID 11812220, 15224187.
- 1-acylglycerol-LD-PC pool + H2O → glycerol + H+ + fatty acid pool in the cytosol. 1-acylglycerol acylhydrolase (EC 3.1.1.23), encoded by MGLL or ABHD12 or ABHD6. PMID 15272052, 8526865, 889853, 9341166.
- 1,2-diacylglycerol-LD-PE pool + H2O → 1-acylglycerol-LD-PE pool + H+ + fatty acid pool in the cytosol. 1,2-diacyl-sn-glycerol acylhydrolase (EC 3.1.1.3), encoded by PNPLA4 or LIPE or PNPLA3 or LIPG or AADAC or DAGLA or DAGLB or LIPC or CEL or PNLIP or PNPLA2 or LIPF or PNLIPRP1 or PNLIPRP3 or PNLIPRP2. PMID 11812220, 15224187.
- 1-acylglycerol-LD-PE pool + H2O → glycerol + H+ + fatty acid pool in the cytosol. 1-acylglycerol acylhydrolase (EC 3.1.1.23), encoded by MGLL or ABHD12 or ABHD6. PMID 15272052, 8526865, 889853, 9341166.
- 1,2-diacylglycerol-LD-PS pool + H2O → 1-acylglycerol-LD-PS pool + H+ + fatty acid pool in the cytosol. 1,2-diacyl-sn-glycerol acylhydrolase (EC 3.1.1.3), encoded by PNPLA4 or LIPE or PNPLA3 or LIPG or AADAC or DAGLA or DAGLB or LIPC or CEL or PNLIP or PNPLA2 or LIPF or PNLIPRP1 or PNLIPRP3 or PNLIPRP2. PMID 11812220, 15224187.
- 1-acylglycerol-LD-PS pool + H2O → glycerol + H+ + fatty acid pool in the cytosol. 1-acylglycerol acylhydrolase (EC 3.1.1.23), encoded by MGLL or ABHD12 or ABHD6. PMID 15272052, 8526865, 889853, 9341166.
- 1,2-diacylglycerol-LD-SM pool + H2O → 1-acylglycerol-LD-SM pool + H+ + fatty acid pool in the cytosol. 1,2-diacyl-sn-glycerol acylhydrolase (EC 3.1.1.3), encoded by PNPLA4 or LIPE or PNPLA3 or LIPG or AADAC or DAGLA or DAGLB or LIPC or CEL or PNLIP or PNPLA2 or LIPF or PNLIPRP1 or PNLIPRP3 or PNLIPRP2. PMID 11812220, 15224187.
- 1-acylglycerol-LD-SM pool + H2O → glycerol + H+ + fatty acid pool in the cytosol. 1-acylglycerol acylhydrolase (EC 3.1.1.23), encoded by MGLL or ABHD12 or ABHD6. PMID 15272052, 8526865, 889853, 9341166.
- DHAP + acyl-CoA pool → acylglycerone-phosphate + CoA in the cytosol. Acyl-CoA:glycerone-phosphate O-acyltransferase (EC 2.3.1.42), encoded by GNPAT.
- 1,2-diacylglycerol-LD-TAG pool + ATP → ADP + H+ + phosphatidate-LD-TAG pool in the cytosol. ATP:1,2-diacylglycerol 3-phosphotransferase (EC 2.7.1.107), encoded by DGKG or DGKA or DGKD or DGKH or DGKB or DGKQ or DGKZ or DGKE or DGKI or DGKK.
- 1,2-diacylglycerol-LD-TAG pool + acyl-CoA pool → CoA + TAG-LD pool in the cytosol. acyl-CoA:1,2-diacyl-sn-glycerol O-acyltransferase (EC 2.3.1.20, 2.3.1.22), encoded by DGAT2 or MOGAT3 or MOGAT1 or MOGAT2 or DGAT1. PMID 9789033.
- H2O + TAG-LD pool → 1,2-diacylglycerol-LD-TAG pool + H+ + fatty acid pool in the cytosol. triacylglycerol acylhydrolase (EC 3.1.1.3), encoded by PNPLA4 or LIPE or PNPLA3 or LIPG or AADAC or DAGLA or DAGLB or LIPC or CEL or PNLIP or PNPLA2 or LIPF or PNLIPRP1 or PNLIPRP3 or PNLIPRP2. PMID 11812220, 15224187.
- 1,2-diacylglycerol-LD-TAG pool + H2O → 1-acylglycerol-LD-TG1 pool + H+ + fatty acid pool in the cytosol. 1,2-diacyl-sn-glycerol acylhydrolase (EC 3.1.1.3), encoded by PNPLA4 or LIPE or PNPLA3 or LIPG or AADAC or DAGLA or DAGLB or LIPC or CEL or PNLIP or PNPLA2 or LIPF or PNLIPRP1 or PNLIPRP3 or PNLIPRP2. PMID 11812220, 15224187.
- 1-acylglycerol-LD-TG1 pool + H2O → glycerol + H+ + fatty acid pool in the cytosol. 1-acylglycerol acylhydrolase (EC 3.1.1.23), encoded by MGLL or ABHD12 or ABHD6. PMID 15272052, 8526865, 889853, 9341166.

Genes: MGLL, ABHD12, SDC1, ABHD6, LPL, GPIHBP1, PNPLA4, LIPE, PNPLA3, LIPG, AADAC, DAGLA, DAGLB, LIPC, CEL, PNLIP, PNPLA2, LIPF, PNLIPRP1, PNLIPRP3, PNLIPRP2, DGKG, DGKA, DGKD, DGKH, DGKB, DGKQ, DGKZ, DGKE, DGKI, DGKK, DGAT2, MOGAT3, MOGAT1, MOGAT2, DGAT1, GNPAT